# Cytoskeleton in muscle cells - Magnetospirillum gryphiswaldense MSR-1 v2
KEGG pathway mgy04820
Organism: Magnetospirillum gryphiswaldense MSR-1 v2 (Prokaryotes > Bacteria > Alphaproteobacteria > Magnetospirillum)
The steps and any description are KEGG's general ones. This genome's genes are matched to them by orthology.
Only part of this genome's gene assignments is listed here.
Class: Cellular Processes > Cell motility

Genes:
- eno (MGMSRv2__0962): Enolase (2-phosphoglycerate dehydratase) (2-phospho-D-glycerate hydro-lyase) [K01689; EC 4.2.1.11]
